Galactose metabolism in Bifidobacterium animalis subsp. lactis Bi-07
Subsystem of Path2Models BMID000000142303, a genome-scale metabolic model of Bifidobacterium animalis subsp. lactis Bi-07. It holds 20 reactions and 13 genes.
The model assigns no subsystems; reactions are grouped by the KEGG pathway of their KEGG reaction, so a group may be only a fragment of its pathway. Arrows are two-way because the pipeline did not curate directions.

1. alpha-D-Glucose 1-phosphate 1,6-phosphomutase (MNXR34277_i), EC 5.4.2.10, 5.4.2.2, 5.4.2.5, 5.4.2.6, 5.4.2.8
   alpha-D-glucose 6-phosphate(2-) <-> alpha-D-glucose 1-phosphate(2-)  (intracellular)
   Genes: W91_0441
   KEGG R00959

2. UTP:alpha-D-glucose-1-phosphate uridylyltransferase (MNXR37123_i), EC 2.7.7.9
   H(+) + diphosphate(3-) + UDP-D-glucose(2-) <-> H(+) + UTP (3-) + alpha-D-glucose 1-phosphate(2-)  (intracellular)
   Genes: W91_0831
   KEGG R00289

3. UDP-glucose:alpha-D-galactose-1-phosphate uridylyltransferase (MNXR56013_i), EC 2.7.7.12
   alpha-D-galactose 1-phosphate(2-) + UDP-D-glucose(2-) <-> alpha-D-glucose 1-phosphate(2-) + UDP-alpha-D-galactose  (intracellular)
   Genes: W91_1389
   KEGG R00955

4. UDP-glucose 4-epimerase (MNXR55998_i), EC 5.1.3.2
   UDP-D-glucose(2-) <-> UDP-alpha-D-galactose  (intracellular)
   Genes: W91_0477
   KEGG R00291

5. UTP:alpha-D-galactose-1-phosphate uridylyltransferase (MNXR55540_i), EC 2.7.7.10
   H(+) + diphosphate(3-) + UDP-alpha-D-galactose <-> H(+) + UTP (3-) + alpha-D-galactose 1-phosphate(2-)  (intracellular)
   Genes: W91_1389
   KEGG R00502

6. ATP:D-galactose 1-phosphotransferase (MNXR32659_i), EC 2.7.1.6
   H(+) + alpha-D-galactose 1-phosphate(2-) + ADP <-> ATP + D-galactopyranose  (intracellular)
   Genes: W91_1388
   KEGG R01092

7. R03634 (MNXR35877_i), EC 3.2.1.22
   raffinose + D-galactopyranose <-> stachyose + H2O  (intracellular)
   Genes: W91_1565 or W91_1629
   KEGG R03634, R06152

8. Stachyose fructohydrolase (MNXR59507_i), EC 3.2.1.26
   stachyose + H2O <-> beta-D-fructofuranose + manninotriose  (intracellular)
   Genes: W91_1273
   KEGG R03635, R06101

9. R05549 (MNXR59878_i), EC 3.2.1.22
   melibiose + D-galactopyranose <-> manninotriose + H2O  (intracellular)
   Genes: W91_1565 or W91_1629
   KEGG R05549, R06096

10. sucrose glucohydrolase (MNXR55928_i), EC 3.2.1.10, 3.2.1.20, 3.2.1.26, 3.2.1.48
   sucrose + H2O <-> beta-D-fructofuranose + D-glucopyranose  (intracellular)
   Genes: W91_1602 or W91_1622
   KEGG R00801, R06087

11. Raffinose fructohydrolase (MNXR55876_i), EC 3.2.1.26
   H2O + raffinose <-> melibiose + beta-D-fructofuranose  (intracellular)
   Genes: W91_1273
   KEGG R02410, R06100

12. melibiose galactohydrolase (MNXR31035_i), EC 3.2.1.20, 3.2.1.22
   melibiose + H2O <-> D-glucopyranose + D-galactopyranose  (intracellular)
   Genes: W91_1565 or W91_1629
   KEGG R01101, R06091

13. Raffinose galactohydrolase (MNXR32322_i), EC 3.2.1.22
   H2O + raffinose <-> sucrose + D-galactopyranose  (intracellular)
   Genes: W91_1565 or W91_1629
   KEGG R01103, R06070

14. Galactosylglycerol galactohydrolase (MNXR31560_i), EC 3.2.1.22
   H2O + 3-beta-D-galactosyl-sn-glycerol <-> alditol + D-galactopyranose  (intracellular)
   Genes: W91_1565 or W91_1629
   KEGG R01104

15. Epimelibiose galactohydrolase (MNXR31168_i), EC 3.2.1.22
   H2O + Epimelibiose <-> D-mannopyranose + D-galactopyranose  (intracellular)
   Genes: W91_1565 or W91_1629
   KEGG R01329, R06142

16. Melibiitol galactohydrolase (MNXR55703_i), EC 3.2.1.22
   H2O + 1-O-β-D-glucopyranosyl-D-mannitol <-> D-glucitol + D-galactopyranose  (intracellular)
   Genes: W91_1565 or W91_1629
   KEGG R02926

17. 3-O-alpha-D-Galactosyl-1D-myo-inositol galactohydrolase (MNXR31508_i), EC 3.2.1.22
   H2O + alpha-D-galactosyl-(1->3)-1D-myo-inositol <-> myo-inositol + D-galactopyranose  (intracellular)
   Genes: W91_1565 or W91_1629
   KEGG R01194, R06093

18. Galactan galactohydrolase (MNXR59222_i), EC 3.2.1.23
   H2O + galactan <-> galactan + D-galactopyranose  (intracellular)
   Genes: W91_0050 or W91_0501
   KEGG R01105, R06202

19. ATP:alpha-D-glucose 6-phosphotransferase (MNXR14890_i), EC 2.7.1.1, 2.7.1.2
   H(+) + alpha-D-glucose 6-phosphate(2-) + ADP <-> ATP + alpha-D-glucose  (intracellular)
   Genes: W91_0717
   KEGG R01786

20. alpha-D-Glucose 6-phosphate phosphohydrolase (MNXR14892_i), EC 3.1.3.9
   H2O + alpha-D-glucose 6-phosphate(2-) <-> phosphate + alpha-D-glucose  (intracellular)
   Genes: W91_0717
   KEGG R01788